# Metabolic pathways - Sedimenticola thiotaurini (part 2 of 7)
KEGG pathway seds01100
Organism: Sedimenticola thiotaurini (Prokaryotes > Bacteria > other Gammaproteobacteria > Sedimenticola)
Projected from a reference pathway through KEGG orthologs, so not all of it need apply to this organism.

[Lysine biosynthesis, DAP aminotransferase pathway, aspartate => lysine (module M00527, complete in this genome)]
(5) 2,3,4,5-Tetrahydrodipicolinate <=> LL-2,6-Diaminoheptanedioate. LL-2,6-Diaminoheptanedioate + 2-Oxoglutarate <=> 2,3,4,5-Tetrahydrodipicolinate + L-Glutamate + H2O (R07613, EC 2.6.1.83). Catalysed by LL-diaminopimelate aminotransferase: AAY24_01850.
(6) LL-2,6-Diaminoheptanedioate <=> meso-2,6-Diaminoheptanedioate (R02735, EC 5.1.1.7). Catalysed by diaminopimelate epimerase: dapF (AAY24_12685).
(7) meso-2,6-Diaminoheptanedioate <=> L-Lysine. meso-2,6-Diaminoheptanedioate <=> L-Lysine + CO2 (R00451, EC 4.1.1.20). Catalysed by diaminopimelate decarboxylase: AAY24_01855, AAY24_04245, AAY24_05670.

[Siroheme biosynthesis, glutamyl-tRNA => siroheme (module M00846, complete in this genome)]
(1) L-Glutamyl-tRNA(Glu) <=> (S)-4-Amino-5-oxopentanoate. Reaction R04109 (AAY24_14360), as in step 2 of module M00121.
(2) (S)-4-Amino-5-oxopentanoate <=> 5-Aminolevulinate. Reaction R02272 (AAY24_11195), as in step 3 of module M00121.
(3) 5-Aminolevulinate <=> Porphobilinogen. Reaction R00036 (AAY24_12555), as in step 4 of module M00121.
(4) Porphobilinogen <=> Hydroxymethylbilane. Reaction R00084 (AAY24_12630), as in step 5 of module M00121.
(5) Hydroxymethylbilane <=> Uroporphyrinogen III. Reaction R03165 (AAY24_12625), as in step 6 of module M00121.
(6) Uroporphyrinogen III <=> Precorrin 2. 2 S-Adenosyl-L-methionine + Uroporphyrinogen III <=> 2 S-Adenosyl-L-homocysteine + Precorrin 2 (R03194, EC 2.1.1.107). Catalysed by uroporphyrin-III C-methyltransferase / precorrin-2 dehydrogenase / sirohydrochlorin ferrochelatase: AAY24_07400; uroporphyrin-III C-methyltransferase: AAY24_12620.
(7) Precorrin 2 <=> Sirohydrochlorin. Precorrin 2 + NAD+ <=> Sirohydrochlorin + NADH + H+ (R03947, EC 1.3.1.76). Catalysed by uroporphyrin-III C-methyltransferase / precorrin-2 dehydrogenase / sirohydrochlorin ferrochelatase: AAY24_07400.
(8) Sirohydrochlorin <=> Siroheme. Siroheme + 2 H+ <=> Fe2+ + Sirohydrochlorin (R02864, EC 4.99.1.4). Catalysed by uroporphyrin-III C-methyltransferase / precorrin-2 dehydrogenase / sirohydrochlorin ferrochelatase: AAY24_07400.

[Ubiquinone biosynthesis, O2-independent, prokaryotes, chorismate (+ polyprenyl-PP) => ubiquinol (module M00989, complete in this genome)]
(1) Chorismate <=> 4-Hydroxybenzoate. 4-Hydroxybenzoate + Pyruvate <=> Chorismate (R01302, EC 4.1.3.40). Catalysed by chorismate lyase: AAY24_10405.
(2) 4-Hydroxybenzoate + all-trans-Polyprenyl diphosphate <=> 4-Hydroxy-3-polyprenylbenzoate. all-trans-Polyprenyl diphosphate + 4-Hydroxybenzoate <=> 4-Hydroxy-3-polyprenylbenzoate + Diphosphate (R05000, EC 2.5.1.39). Catalysed by 4-hydroxybenzoate polyprenyltransferase: ubiA (AAY24_10400).
(3) 4-Hydroxy-3-polyprenylbenzoate <=> 2-Polyprenylphenol. 2-Polyprenylphenol + CO2 <=> 4-Hydroxy-3-polyprenylbenzoate (R04985, EC 4.1.1.98). Catalysed by 4-hydroxy-3-polyprenylbenzoate decarboxylase: AAY24_12595; flavin prenyltransferase: AAY24_11050.
(4) 2-Polyprenylphenol <=> 2-Polyprenyl-6-hydroxyphenol. 2-Polyprenylphenol + Prephenate + Acceptor <=> 2-Polyprenyl-6-hydroxyphenol + Phenylpyruvate + CO2 + Reduced acceptor (R13439, EC 1.97.1.15). Catalysed by 2-(all-trans-polyprenyl)phenol 6-hydroxylase (prephenate) UbiU: AAY24_07415; 2-(all-trans-polyprenyl)phenol 6-hydroxylase (prephenate) UbiV: AAY24_07410.
(5) 2-Polyprenyl-6-hydroxyphenol <=> 2-Polyprenyl-6-methoxyphenol. 2-Polyprenyl-6-hydroxyphenol + S-Adenosyl-L-methionine <=> 2-Polyprenyl-6-methoxyphenol + S-Adenosyl-L-homocysteine (R08769, EC 2.1.1.222). Catalysed by 2-polyprenyl-6-hydroxyphenyl methylase / 3-demethylubiquinone-9 3-methyltransferase: AAY24_04615.
(6) 2-Polyprenyl-6-methoxyphenol <=> 2-Methoxy-6-all-trans-polyprenyl-1,4-benzoquinol. 2-Polyprenyl-6-methoxyphenol + Prephenate + Acceptor <=> 2-Methoxy-6-all-trans-polyprenyl-1,4-benzoquinol + Phenylpyruvate + CO2 + Reduced acceptor (R13440, EC 1.97.1.15). Catalysed by 2-(all-trans-polyprenyl)phenol 6-hydroxylase (prephenate) UbiU: AAY24_07415; 2-(all-trans-polyprenyl)phenol 6-hydroxylase (prephenate) UbiV: AAY24_07410.
(7) 2-Methoxy-6-all-trans-polyprenyl-1,4-benzoquinol <=> 5-Methoxy-2-methyl-3-(all-trans-polyprenyl)benzene-1,4-diol. S-Adenosyl-L-methionine + 2-Methoxy-6-all-trans-polyprenyl-1,4-benzoquinol <=> S-Adenosyl-L-homocysteine + 5-Methoxy-2-methyl-3-(all-trans-polyprenyl)benzene-1,4-diol (R09737, EC 2.1.1.201). Catalysed by demethylmenaquinone methyltransferase / 2-methoxy-6-polyprenyl-1,4-benzoquinol methylase: AAY24_12730.
(8) 5-Methoxy-2-methyl-3-(all-trans-polyprenyl)benzene-1,4-diol <=> 3-Demethylubiquinol. 5-Methoxy-2-methyl-3-(all-trans-polyprenyl)benzene-1,4-diol + Prephenate + Acceptor <=> 3-Demethylubiquinol + Phenylpyruvate + CO2 + Reduced acceptor (R13441, EC 1.97.1.15). Catalysed by 2-(all-trans-polyprenyl)phenol 6-hydroxylase (prephenate) UbiU: AAY24_07415; 2-(all-trans-polyprenyl)phenol 6-hydroxylase (prephenate) UbiV: AAY24_07410.
(9) 3-Demethylubiquinol <=> Ubiquinol. S-Adenosyl-L-methionine + 3-Demethylubiquinol <=> S-Adenosyl-L-homocysteine + Ubiquinol (R12657, EC 2.1.1.64). Catalysed by 2-polyprenyl-6-hydroxyphenyl methylase / 3-demethylubiquinone-9 3-methyltransferase: AAY24_04615.

[PreQ1 biosynthesis, GTP => 7-Aminomethyl-7-deazaguanine (module M00988, complete in this genome)]
(1) GTP <=> Formamidopyrimidine nucleoside triphosphate. Reaction R00428 (AAY24_01565, AAY24_16945), as in step 1 of module M00126.
(2) Formamidopyrimidine nucleoside triphosphate <=> 2,5-Diaminopyrimidine nucleoside triphosphate. Reaction R05046 (AAY24_01565, AAY24_16945), as in step 2 of module M00126.
(3) 2,5-Diaminopyrimidine nucleoside triphosphate <=> 2,5-Diamino-6-(5'-triphosphoryl-3',4'-trihydroxy-2'-oxopentyl)-amino-4-oxopyrimidine. Reaction R05048 (AAY24_01565, AAY24_16945), as in step 3 of module M00126.
(4) 2,5-Diamino-6-(5'-triphosphoryl-3',4'-trihydroxy-2'-oxopentyl)-amino-4-oxopyrimidine <=> 7,8-Dihydroneopterin 3'-triphosphate. Reaction R04639 (AAY24_01565, AAY24_16945), as in step 4 of module M00126.
(5) 7,8-Dihydroneopterin 3'-triphosphate <=> 6-Carboxy-5,6,7,8-tetrahydropterin. 7,8-Dihydroneopterin 3'-triphosphate + H2O <=> 6-Carboxy-5,6,7,8-tetrahydropterin + Acetaldehyde + Triphosphate (R09959, EC 4.1.2.50). Catalysed by 6-pyruvoyltetrahydropterin/6-carboxytetrahydropterin synthase: AAY24_01735.
(6) 6-Carboxy-5,6,7,8-tetrahydropterin <=> 7-Carboxy-7-carbaguanine. 6-Carboxy-5,6,7,8-tetrahydropterin <=> 7-Carboxy-7-carbaguanine + Ammonia (R10002, EC 4.3.99.3). Catalysed by 7-carboxy-7-deazaguanine synthase: AAY24_17170.
(7) 7-Carboxy-7-carbaguanine <=> 7-Cyano-7-carbaguanine. 2 ATP + Ammonia + 7-Carboxy-7-carbaguanine <=> 2 AMP + 2 Diphosphate + 7-Cyano-7-carbaguanine (R09978, EC 6.3.4.20). Catalysed by 7-cyano-7-deazaguanine synthase: AAY24_17175.
(8) 7-Cyano-7-carbaguanine <=> 7-Aminomethyl-7-carbaguanine. 7-Aminomethyl-7-carbaguanine + 2 NADP+ <=> 7-Cyano-7-carbaguanine + 2 NADPH + 2 H+ (R07605, EC 1.7.1.13). Catalysed by 7-cyano-7-deazaguanine reductase: AAY24_03385.

[Shikimate pathway, phosphoenolpyruvate + erythrose-4P => chorismate (module M00022, complete in this genome)]
(1) Phosphoenolpyruvate + D-Erythrose 4-phosphate <=> 2-Dehydro-3-deoxy-D-arabino-heptonate 7-phosphate. Phosphoenolpyruvate + D-Erythrose 4-phosphate + H2O <=> 2-Dehydro-3-deoxy-D-arabino-heptonate 7-phosphate + Orthophosphate (R01826, EC 2.5.1.54). Catalysed by 3-deoxy-7-phosphoheptulonate synthase: AAY24_10280, AAY24_10285, AAY24_15555.
(2) 2-Dehydro-3-deoxy-D-arabino-heptonate 7-phosphate <=> 3-Dehydroquinate. 2-Dehydro-3-deoxy-D-arabino-heptonate 7-phosphate <=> 3-Dehydroquinate + Orthophosphate (R03083, EC 4.2.3.4). Catalysed by 3-dehydroquinate synthase: AAY24_13385.
(3) 3-Dehydroquinate <=> 3-Dehydroshikimate. 3-Dehydroquinate <=> 3-Dehydroshikimate + H2O (R03084, EC 4.2.1.10). Catalysed by 3-dehydroquinate dehydratase II: AAY24_14220.
(4) 3-Dehydroshikimate <=> Shikimate. Shikimate + NADP+ <=> 3-Dehydroshikimate + NADPH + H+ (R02413, EC 1.1.1.25). Catalysed by shikimate dehydrogenase: aroE (AAY24_12560).
(5) Shikimate <=> Shikimate 3-phosphate. ATP + Shikimate <=> ADP + Shikimate 3-phosphate (R02412, EC 2.7.1.71). Catalysed by shikimate kinase: aroK (AAY24_13380).
(6) Shikimate 3-phosphate <=> 5-O-(1-Carboxyvinyl)-3-phosphoshikimate. Phosphoenolpyruvate + Shikimate 3-phosphate <=> Orthophosphate + 5-O-(1-Carboxyvinyl)-3-phosphoshikimate (R03460, EC 2.5.1.19). Catalysed by 3-phosphoshikimate 1-carboxyvinyltransferase: AAY24_03405.
(7) 5-O-(1-Carboxyvinyl)-3-phosphoshikimate <=> Chorismate. 5-O-(1-Carboxyvinyl)-3-phosphoshikimate <=> Chorismate + Orthophosphate (R01714, EC 4.2.3.5). Catalysed by chorismate synthase: AAY24_08135.

[UDP-MurNAc biosynthesis, Fru-6P => UDP-MurNAc (module M00995, complete in this genome)]
(1) D-Fructose 6-phosphate <=> D-Glucosamine 6-phosphate. L-Glutamine + D-Fructose 6-phosphate <=> L-Glutamate + D-Glucosamine 6-phosphate (R00768, EC 2.6.1.16). Catalysed by glutamine---fructose-6-phosphate transaminase (isomerizing): AAY24_13120.
(2) D-Glucosamine 6-phosphate <=> alpha-D-Glucosamine 1-phosphate. alpha-D-Glucosamine 1-phosphate <=> D-Glucosamine 6-phosphate (R02060, EC 5.4.2.10). Catalysed by phosphoglucosamine mutase: glmM (AAY24_08295).
(3) alpha-D-Glucosamine 1-phosphate <=> N-Acetyl-alpha-D-glucosamine 1-phosphate. Acetyl-CoA + alpha-D-Glucosamine 1-phosphate <=> CoA + N-Acetyl-alpha-D-glucosamine 1-phosphate (R05332, EC 2.3.1.157). Catalysed by bifunctional UDP-N-acetylglucosamine pyrophosphorylase / glucosamine-1-phosphate N-acetyltransferase: glmU (AAY24_13115).
(4) N-Acetyl-alpha-D-glucosamine 1-phosphate <=> UDP-N-acetyl-alpha-D-glucosamine. UTP + N-Acetyl-alpha-D-glucosamine 1-phosphate <=> Diphosphate + UDP-N-acetyl-alpha-D-glucosamine (R00416, EC 2.7.7.23). Catalysed by bifunctional UDP-N-acetylglucosamine pyrophosphorylase / glucosamine-1-phosphate N-acetyltransferase: glmU.
(5) UDP-N-acetyl-alpha-D-glucosamine <=> UDP-N-acetyl-3-(1-carboxyvinyl)-D-glucosamine. Phosphoenolpyruvate + UDP-N-acetyl-alpha-D-glucosamine <=> UDP-N-acetyl-3-(1-carboxyvinyl)-D-glucosamine + Orthophosphate (R00660, EC 2.5.1.7). Catalysed by UDP-N-acetylglucosamine 1-carboxyvinyltransferase: AAY24_11725.
(6) UDP-N-acetyl-3-(1-carboxyvinyl)-D-glucosamine <=> UDP-N-acetylmuramate. UDP-N-acetylmuramate + NAD+ <=> UDP-N-acetyl-3-(1-carboxyvinyl)-D-glucosamine + NADH + H+ (R03191, EC 1.3.1.98). Catalysed by UDP-N-acetylmuramate dehydrogenase: AAY24_09420. Alternatively: UDP-N-acetylmuramate + NADP+ <=> UDP-N-acetyl-3-(1-carboxyvinyl)-D-glucosamine + NADPH + H+ (R03192, EC 1.3.1.98). Catalysed by UDP-N-acetylmuramate dehydrogenase: AAY24_09420.

[Tryptophan biosynthesis, chorismate => tryptophan (module M00023, complete in this genome)]
(1) Chorismate <=> Anthranilate. Chorismate + Ammonia <=> Anthranilate + Pyruvate + H2O (R00985, EC 4.1.3.27). Catalysed by anthranilate synthase component I: AAY24_13675; anthranilate synthase component II: AAY24_13670. Alternatively: Chorismate + L-Glutamine <=> Anthranilate + Pyruvate + L-Glutamate (R00986, EC 4.1.3.27). Catalysed by anthranilate synthase component I: AAY24_13675; anthranilate synthase component II: AAY24_13670.
(2) Anthranilate <=> N-(5-Phospho-D-ribosyl)anthranilate. N-(5-Phospho-D-ribosyl)anthranilate + Diphosphate <=> Anthranilate + 5-Phospho-alpha-D-ribose 1-diphosphate (R01073, EC 2.4.2.18). Catalysed by anthranilate phosphoribosyltransferase: AAY24_01420, trpD (AAY24_13665).
(3) N-(5-Phospho-D-ribosyl)anthranilate <=> 1-(2-Carboxyphenylamino)-1-deoxy-D-ribulose 5-phosphate (R03509, EC 5.3.1.24). Catalysed by phosphoribosylanthranilate isomerase: AAY24_06095.
(4) 1-(2-Carboxyphenylamino)-1-deoxy-D-ribulose 5-phosphate <=> Indoleglycerol phosphate. 1-(2-Carboxyphenylamino)-1-deoxy-D-ribulose 5-phosphate <=> Indoleglycerol phosphate + CO2 + H2O (R03508, EC 4.1.1.48). Catalysed by indole-3-glycerol phosphate synthase: trpC (AAY24_13620).
(5) Indoleglycerol phosphate <=> L-Tryptophan. L-Serine + Indoleglycerol phosphate <=> L-Tryptophan + D-Glyceraldehyde 3-phosphate + H2O (R02722, EC 4.2.1.20). Catalysed by tryptophan synthase alpha chain: AAY24_06085; tryptophan synthase beta chain: AAY24_06090; tryptophan synthase beta chain: AAY24_15865.

[Ornithine biosynthesis, glutamate => ornithine (module M00028, complete in this genome)]
(1) L-Glutamate <=> N-Acetyl-L-glutamate. Acetyl-CoA + L-Glutamate <=> CoA + N-Acetyl-L-glutamate (R00259, EC 2.3.1.1). Catalysed by glutamate N-acetyltransferase / amino-acid N-acetyltransferase: argJ (AAY24_09375); amino-acid N-acetyltransferase: AAY24_15235.
(2) N-Acetyl-L-glutamate <=> N-Acetyl-L-glutamate 5-phosphate. ATP + N-Acetyl-L-glutamate <=> ADP + N-Acetyl-L-glutamate 5-phosphate (R02649, EC 2.7.2.8). Catalysed by acetylglutamate kinase: AAY24_11780.
(3) N-Acetyl-L-glutamate 5-phosphate <=> N-Acetyl-L-glutamate 5-semialdehyde. N-Acetyl-L-glutamate 5-semialdehyde + Orthophosphate + NADP+ <=> N-Acetyl-L-glutamate 5-phosphate + NADPH + H+ (R03443, EC 1.2.1.38). Catalysed by N-acetyl-gamma-glutamyl-phosphate reductase: AAY24_11160.
(4) N-Acetyl-L-glutamate 5-semialdehyde <=> N-Acetylornithine. N-Acetylornithine + 2-Oxoglutarate <=> N-Acetyl-L-glutamate 5-semialdehyde + L-Glutamate (R02283, EC 2.6.1.11). Catalysed by acetylornithine/N-succinyldiaminopimelate aminotransferase: AAY24_09495.
(5) N-Acetylornithine <=> L-Ornithine. N-Acetylornithine + H2O <=> Acetate + L-Ornithine (R00669, EC 3.5.1.16). Catalysed by acetylornithine deacetylase: AAY24_10040, AAY24_15255. Alternatively: N-Acetylornithine + L-Glutamate <=> L-Ornithine + N-Acetyl-L-glutamate (R02282, EC 2.3.1.35). Catalysed by glutamate N-acetyltransferase / amino-acid N-acetyltransferase: argJ.

[Glyoxylate cycle (module M00012, complete in this genome)]
(1) Acetyl-CoA + Oxaloacetate <=> Citrate. Reaction R00351 (gltA), as in step 1 of module M00009.
(2) Citrate <=> cis-Aconitate. Reaction R01325 (AAY24_04670, acnA), as in step 2 of module M00009.
(3) cis-Aconitate <=> Isocitrate. Reaction R01900 (AAY24_04670, acnA), as in step 2 of module M00009.
(4) Isocitrate <=> Glyoxylate. Isocitrate <=> Succinate + Glyoxylate (R00479, EC 4.1.3.1). Catalysed by isocitrate/methylisocitrate lyase: AAY24_10835.
(5) Acetyl-CoA + Glyoxylate <=> (S)-Malate. (S)-Malate + CoA <=> Acetyl-CoA + H2O + Glyoxylate (R00472, EC 2.3.3.9). Catalysed by malate synthase: AAY24_00990, AAY24_10830.
(6) (S)-Malate <=> Oxaloacetate. Reaction R00342 (AAY24_13315), as in step 10 of module M00009.

[Glycolysis, core module involving three-carbon compounds (module M00002, complete in this genome)]
(1) Glycerone phosphate <=> D-Glyceraldehyde 3-phosphate. D-Glyceraldehyde 3-phosphate <=> Glycerone phosphate (R01015, EC 5.3.1.1). Catalysed by triosephosphate isomerase (TIM): AAY24_08290.
(2) D-Glyceraldehyde 3-phosphate <=> 3-Phospho-D-glyceroyl phosphate. D-Glyceraldehyde 3-phosphate + Orthophosphate + NAD+ <=> 3-Phospho-D-glyceroyl phosphate + NADH + H+ (R01061, EC 1.2.1.12). Catalysed by glyceraldehyde 3-phosphate dehydrogenase (phosphorylating): AAY24_09600, AAY24_10885.
(3) 3-Phospho-D-glyceroyl phosphate <=> 3-Phospho-D-glycerate. ATP + 3-Phospho-D-glycerate <=> ADP + 3-Phospho-D-glyceroyl phosphate (R01512, EC 2.7.2.3). Catalysed by phosphoglycerate kinase: AAY24_09595.
(4) 3-Phospho-D-glycerate <=> 2-Phospho-D-glycerate. 2-Phospho-D-glycerate <=> 3-Phospho-D-glycerate (R01518, EC 5.4.2.12). Catalysed by 2,3-bisphosphoglycerate-independent phosphoglycerate mutase: AAY24_12785.
(5) 2-Phospho-D-glycerate <=> Phosphoenolpyruvate. 2-Phospho-D-glycerate <=> Phosphoenolpyruvate + H2O (R00658, EC 4.2.1.11). Catalysed by enolase 1/2/3: eno (AAY24_07490).
(6) Phosphoenolpyruvate <=> Pyruvate. ATP + Pyruvate <=> ADP + Phosphoenolpyruvate (R00200, EC 2.7.1.40). Catalysed by pyruvate kinase: AAY24_09590.

[Threonine biosynthesis, aspartate => homoserine => threonine (module M00018, complete in this genome)]
(1) L-Aspartate <=> 4-Phospho-L-aspartate. Reaction R00480 (AAY24_18020), as in step 1 of module M00527.
(2) 4-Phospho-L-aspartate <=> L-Aspartate 4-semialdehyde. Reaction R02291 (AAY24_06110, AAY24_06115), as in step 2 of module M00527.
(3) L-Aspartate 4-semialdehyde <=> L-Homoserine. L-Homoserine + NAD+ <=> L-Aspartate 4-semialdehyde + NADH + H+ (R01773, EC 1.1.1.3). Catalysed by homoserine dehydrogenase: AAY24_06030. Alternatively: L-Homoserine + NADP+ <=> L-Aspartate 4-semialdehyde + NADPH + H+ (R01775, EC 1.1.1.3). Catalysed by homoserine dehydrogenase: AAY24_06030.
(4) L-Homoserine <=> O-Phospho-L-homoserine. ATP + L-Homoserine <=> ADP + O-Phospho-L-homoserine (R01771, EC 2.7.1.39). Catalysed by phosphoserine / homoserine phosphotransferase: thrH (AAY24_02070).
(5) O-Phospho-L-homoserine <=> L-Threonine. O-Phospho-L-homoserine + H2O <=> L-Threonine + Orthophosphate (R01466, EC 4.2.3.1). Catalysed by threonine synthase: AAY24_05880.

[Denitrification, nitrate => nitrogen (module M00529, complete in this genome)]
(1) Nitrate <=> Nitrite. Nitrite + Acceptor + H2O <=> Nitrate + Reduced acceptor (R00798, EC 1.7.99.-). Catalysed by nitrate reductase / nitrite oxidoreductase, alpha subunit: narZ (AAY24_06160); nitrate reductase / nitrite oxidoreductase, beta subunit: narH (AAY24_06165); nitrate reductase gamma subunit: narI (AAY24_06175); nitrate reductase (cytochrome): AAY24_05050; nitrate reductase (cytochrome), electron transfer subunit: AAY24_05035.
- Alternative to step 1: Nitrate <=> Nitrite. 2 Ferrocytochrome + Nitrate <=> 2 Ferricytochrome + Nitrite + H2O (R03071, EC 1.9.6.1). Catalysed by nitrate reductase (cytochrome): AAY24_05050.
(2) Nitrite <=> Nitric oxide. Nitric oxide + H2O + Ferricytochrome c <=> Nitrite + Ferrocytochrome c + H+ (R00783, EC 1.7.2.1). Catalysed by nitrite reductase (NO-forming) / hydroxylamine reductase: AAY24_00170, AAY24_08950. Alternatively: Nitric oxide + H2O + Oxidized azurin <=> Nitrite + Reduced azurin + H+ (R00785, EC 1.7.2.1). Catalysed by nitrite reductase (NO-forming) / hydroxylamine reductase: AAY24_00170, AAY24_08950.
(3) Nitric oxide <=> Nitrous oxide. 2 Nitric oxide + 2 Ferrocytochrome c + 2 H+ <=> Nitrous oxide + 2 Ferricytochrome c + H2O (R00294, EC 1.7.2.5). Catalysed by nitric oxide reductase subunit C: AAY24_08940, AAY24_09015; nitric oxide reductase subunit B: AAY24_08945, AAY24_09020.
(4) Nitrous oxide <=> Nitrogen. Nitrogen + 2 Ferricytochrome c + H2O <=> Nitrous oxide + 2 Ferrocytochrome c + 2 H+ (R02804, EC 1.7.2.4). Catalysed by nitrous-oxide reductase: AAY24_11260.

[Guanine ribonucleotide biosynthesis, IMP => GDP,GTP (module M00050, complete in this genome)]
(1) IMP <=> Xanthosine 5'-phosphate. IMP + NAD+ + H2O <=> Xanthosine 5'-phosphate + NADH + H+ (R01130, EC 1.1.1.205). Catalysed by IMP dehydrogenase: AAY24_08550.
(2) Xanthosine 5'-phosphate <=> GMP. ATP + Xanthosine 5'-phosphate + Ammonia <=> AMP + Diphosphate + GMP (R01230, EC 6.3.5.2). Catalysed by GMP synthase (glutamine-hydrolysing): guaA (AAY24_08545). Alternatively: ATP + Xanthosine 5'-phosphate + L-Glutamine + H2O <=> AMP + Diphosphate + GMP + L-Glutamate (R01231, EC 6.3.5.2). Catalysed by GMP synthase (glutamine-hydrolysing): guaA.
(3) GMP <=> GDP. ATP + GMP <=> ADP + GDP (R00332, EC 2.7.4.8). Catalysed by guanylate kinase: AAY24_10440.
(4) GDP <=> GTP. ATP + GDP <=> ADP + GTP (R00330, EC 2.7.4.6). Catalysed by nucleoside-diphosphate kinase: AAY24_08600.

[Pyrimidine ribonucleotide biosynthesis, UMP => UDP/UTP,CDP/CTP (module M00052, complete in this genome)]
(1) UMP <=> UDP. ATP + UMP <=> ADP + UDP (R00158, EC 2.7.4.22). Catalysed by uridylate kinase: AAY24_01900.
(2) UDP <=> UTP. ATP + UDP <=> ADP + UTP (R00156, EC 2.7.4.6). Catalysed by nucleoside-diphosphate kinase: AAY24_08600.
(3) UTP <=> CTP. ATP + UTP + Ammonia <=> ADP + Orthophosphate + CTP (R00571, EC 6.3.4.2). Catalysed by CTP synthase: pyrG (AAY24_07500). Alternatively: ATP + UTP + L-Glutamine + H2O <=> ADP + Orthophosphate + CTP + L-Glutamate (R00573, EC 6.3.4.2). Catalysed by CTP synthase: pyrG.
(4) CTP <=> CDP. ATP + CDP <=> ADP + CTP (R00570, EC 2.7.4.6). Catalysed by nucleoside-diphosphate kinase: AAY24_08600.

[NAD biosynthesis, aspartate => quinolinate => NAD (module M00115, complete in this genome)]
(1) L-Aspartate <=> Iminoaspartate. L-Aspartate + Oxygen <=> Iminoaspartate + Hydrogen peroxide (R00481, EC 1.4.3.16). Catalysed by L-aspartate oxidase: AAY24_04050.
(2) Iminoaspartate <=> Quinolinate. Quinolinate + 2 H2O + Orthophosphate <=> Iminoaspartate + Glycerone phosphate (R04292, EC 2.5.1.72). Catalysed by quinolinate synthase: AAY24_08910.
(3) Quinolinate <=> Nicotinate D-ribonucleotide. Nicotinate D-ribonucleotide + Diphosphate + CO2 <=> Quinolinate + 5-Phospho-alpha-D-ribose 1-diphosphate (R03348, EC 2.4.2.19). Catalysed by nicotinate-nucleotide pyrophosphorylase (carboxylating): AAY24_14895.
(4) Nicotinate D-ribonucleotide <=> Deamino-NAD+. ATP + Nicotinate D-ribonucleotide <=> Diphosphate + Deamino-NAD+ (R03005, EC 2.7.7.18). Catalysed by nicotinate-nucleotide adenylyltransferase: AAY24_11840.
(5) Deamino-NAD+ <=> NAD+. ATP + Deamino-NAD+ + L-Glutamine + H2O <=> AMP + Diphosphate + NAD+ + L-Glutamate (R00257, EC 6.3.5.1). Catalysed by NAD+ synthase (glutamine-hydrolysing): AAY24_09305.

[Coenzyme A biosynthesis, pantothenate => CoA (module M00120, complete in this genome)]
(1) Pantothenate <=> D-4'-Phosphopantothenate. ATP + Pantothenate <=> ADP + D-4'-Phosphopantothenate (R03018, EC 2.7.1.33). Catalysed by type III pantothenate kinase: AAY24_14720.
(2) D-4'-Phosphopantothenate <=> (R)-4'-Phosphopantothenoyl-L-cysteine. CTP + D-4'-Phosphopantothenate + L-Cysteine <=> CMP + Diphosphate + (R)-4'-Phosphopantothenoyl-L-cysteine (R04231, EC 6.3.2.5). Catalysed by phosphopantothenoylcysteine decarboxylase / phosphopantothenate---cysteine ligase: AAY24_11795.
(3) (R)-4'-Phosphopantothenoyl-L-cysteine <=> Pantetheine 4'-phosphate. (R)-4'-Phosphopantothenoyl-L-cysteine <=> Pantetheine 4'-phosphate + CO2 (R03269, EC 4.1.1.36). Catalysed by phosphopantothenoylcysteine decarboxylase / phosphopantothenate---cysteine ligase: AAY24_11795.
(4) Pantetheine 4'-phosphate <=> Dephospho-CoA. ATP + Pantetheine 4'-phosphate <=> Diphosphate + Dephospho-CoA (R03035, EC 2.7.7.3). Catalysed by pantetheine-phosphate adenylyltransferase: AAY24_10115.
(5) Dephospho-CoA <=> CoA. ATP + Dephospho-CoA <=> ADP + CoA (R00130, EC 2.7.1.24). Catalysed by dephospho-CoA kinase: AAY24_09360.

[Biotin biosynthesis, pimeloyl-ACP/CoA => biotin (module M00123, complete in this genome)]
(1) Pimeloyl-[acyl-carrier protein] <=> 8-Amino-7-oxononanoate. Pimeloyl-[acyl-carrier protein] + L-Alanine <=> 8-Amino-7-oxononanoate + Acyl-carrier protein + CO2 (R10124, EC 2.3.1.47). Catalysed by 8-amino-7-oxononanoate synthase: AAY24_10340.
(2) New starting compound: Pimeloyl-CoA <=> 8-Amino-7-oxononanoate. Pimeloyl-CoA + L-Alanine <=> 8-Amino-7-oxononanoate + CoA + CO2 (R03210, EC 2.3.1.47). Catalysed by 8-amino-7-oxononanoate synthase: AAY24_10340.
(3) 8-Amino-7-oxononanoate <=> 7,8-Diaminononanoate. S-Adenosyl-L-methionine + 8-Amino-7-oxononanoate <=> S-Adenosyl-4-methylthio-2-oxobutanoate + 7,8-Diaminononanoate (R03231, EC 2.6.1.62). Catalysed by adenosylmethionine---8-amino-7-oxononanoate aminotransferase: AAY24_09635.
(4) 7,8-Diaminononanoate <=> Dethiobiotin. ATP + 7,8-Diaminononanoate + CO2 <=> ADP + Orthophosphate + Dethiobiotin (R03182, EC 6.3.3.3). Catalysed by dethiobiotin synthetase: AAY24_10325.
(5) Dethiobiotin <=> Biotin. Dethiobiotin + Sulfur donor + 2 S-Adenosyl-L-methionine + 2 e- + 2 H+ <=> Biotin + 2 L-Methionine + 2 5'-Deoxyadenosine (R01078, EC 2.8.1.6). Catalysed by biotin synthase: AAY24_10345.

[Molybdenum cofactor biosynthesis, GTP => molybdenum cofactor (module M00880, complete in this genome)]
(1) GTP <=> (8S)-3',8-Cyclo-7,8-dihydroguanosine 5'-triphosphate. GTP + S-Adenosyl-L-methionine + Reduced acceptor <=> (8S)-3',8-Cyclo-7,8-dihydroguanosine 5'-triphosphate + 5'-Deoxyadenosine + L-Methionine + Acceptor (R09394, EC 4.1.99.22). Catalysed by GTP 3',8-cyclase: AAY24_05025, AAY24_09140.
(2) (8S)-3',8-Cyclo-7,8-dihydroguanosine 5'-triphosphate <=> Precursor Z. (8S)-3',8-Cyclo-7,8-dihydroguanosine 5'-triphosphate + H2O <=> Precursor Z + Diphosphate (R11372, EC 4.6.1.17). Catalysed by cyclic pyranopterin monophosphate synthase: moaC (AAY24_11915).
(3) Precursor Z <=> Molybdopterin. Precursor Z + 2 Thiocarboxy-[sulfur-carrier protein] <=> Molybdopterin + 2 Sulfur-carrier protein (R09395, EC 2.8.1.12). Catalysed by molybdopterin synthase catalytic subunit: AAY24_13995.
(4) Molybdopterin <=> Adenylated molybdopterin. ATP + Molybdopterin <=> Diphosphate + Adenylated molybdopterin (R09726, EC 2.7.7.75). Catalysed by molybdopterin adenylyltransferase: AAY24_13980.
(5) Adenylated molybdopterin <=> Molybdoenzyme molybdenum cofactor. Adenylated molybdopterin + Molybdate <=> Molybdoenzyme molybdenum cofactor + AMP + H2O (R09735, EC 2.10.1.1). Catalysed by molybdopterin molybdotransferase: AAY24_06535, AAY24_13985.

[Adenine ribonucleotide biosynthesis, IMP => ADP,ATP (module M00049, complete in this genome)]
(1) IMP <=> N6-(1,2-Dicarboxyethyl)-AMP. GTP + IMP + L-Aspartate <=> GDP + Orthophosphate + N6-(1,2-Dicarboxyethyl)-AMP (R01135, EC 6.3.4.4). Catalysed by adenylosuccinate synthase: AAY24_05185.
(2) N6-(1,2-Dicarboxyethyl)-AMP <=> AMP. N6-(1,2-Dicarboxyethyl)-AMP <=> Fumarate + AMP (R01083, EC 4.3.2.2). Catalysed by adenylosuccinate lyase: AAY24_04675.
(3) AMP <=> ADP. ATP + AMP <=> 2 ADP (R00127, EC 2.7.4.3). Catalysed by adenylate kinase: AAY24_07635.
(4) ADP <=> ATP. ATP + NDP <=> ADP + Nucleoside triphosphate (R00331, EC 2.7.4.6). Catalysed by nucleoside-diphosphate kinase: AAY24_08600.

[CMP-KDO biosynthesis, ribulose-5P => CMP-KDO (module M00063, complete in this genome)]
(1) D-Ribulose 5-phosphate <=> D-Arabinose 5-phosphate. D-Arabinose 5-phosphate <=> D-Ribulose 5-phosphate (R01530, EC 5.3.1.13). Catalysed by arabinose-5-phosphate isomerase: AAY24_09845.
(2) D-Arabinose 5-phosphate <=> 3-Deoxy-D-manno-octulosonate 8-phosphate. 3-Deoxy-D-manno-octulosonate 8-phosphate + Orthophosphate <=> Phosphoenolpyruvate + D-Arabinose 5-phosphate + H2O (R03254, EC 2.5.1.55). Catalysed by 2-dehydro-3-deoxyphosphooctonate aldolase (KDO 8-P synthase): AAY24_07495.
(3) 3-Deoxy-D-manno-octulosonate 8-phosphate <=> 3-Deoxy-D-manno-octulosonate. 3-Deoxy-D-manno-octulosonate 8-phosphate + H2O <=> 3-Deoxy-D-manno-octulosonate + Orthophosphate (R03350, EC 3.1.3.45). Catalysed by 3-deoxy-D-manno-octulosonate 8-phosphate phosphatase (KDO 8-P phosphatase): AAY24_09850.
(4) 3-Deoxy-D-manno-octulosonate <=> CMP-3-deoxy-D-manno-octulosonate. CTP + 3-Deoxy-D-manno-octulosonate <=> Diphosphate + CMP-3-deoxy-D-manno-octulosonate (R03351, EC 2.7.7.38). Catalysed by 3-deoxy-manno-octulosonate cytidylyltransferase (CMP-KDO synthetase): AAY24_03660.

[C1-unit interconversion, prokaryotes (module M00140, complete in this genome)]
(1) Tetrahydrofolate <=> 5,10-Methylenetetrahydrofolate. 5,10-Methylenetetrahydrofolate + Glycine + H2O <=> Tetrahydrofolate + L-Serine (R00945, EC 2.1.2.1). Catalysed by glycine hydroxymethyltransferase: glyA (AAY24_16870).
(2) 5,10-Methylenetetrahydrofolate <=> 5,10-Methenyltetrahydrofolate. 5,10-Methylenetetrahydrofolate + NADP+ <=> 5,10-Methenyltetrahydrofolate + NADPH (R01220, EC 1.5.1.5). Catalysed by methylenetetrahydrofolate dehydrogenase (NADP+) / methenyltetrahydrofolate cyclohydrolase: AAY24_16220.
(3) 5,10-Methenyltetrahydrofolate <=> 10-Formyltetrahydrofolate. 5,10-Methenyltetrahydrofolate + H2O <=> 10-Formyltetrahydrofolate + H+ (R01655, EC 3.5.4.9). Catalysed by methylenetetrahydrofolate dehydrogenase (NADP+) / methenyltetrahydrofolate cyclohydrolase: AAY24_16220.
(4) 10-Formyltetrahydrofolate <=> Tetrahydrofolate. Tetrahydrofolate + Formate + ATP <=> ADP + Orthophosphate + 10-Formyltetrahydrofolate (R00943, EC 6.3.4.3). Catalysed by formate--tetrahydrofolate ligase: AAY24_01320.

[Isoleucine biosynthesis, pyruvate => 2-oxobutanoate (module M00535, complete in this genome)]
(1) Pyruvate <=> (R)-2-Methylmalate. Acetyl-CoA + Pyruvate + H2O <=> (R)-2-Methylmalate + CoA (R07399, EC 2.3.3.21). Catalysed by (R)-citramalate synthase: AAY24_05875.
(2) (R)-2-Methylmalate <=> 2-Methylmaleate. (R)-2-Methylmalate <=> 2-Methylmaleate + H2O (R03896, EC 4.2.1.35). Catalysed by 3-isopropylmalate/(R)-2-methylmalate dehydratase large subunit: AAY24_06130; 3-isopropylmalate/(R)-2-methylmalate dehydratase small subunit: AAY24_06125.
(3) 2-Methylmaleate <=> D-erythro-3-Methylmalate. 2-Methylmaleate + H2O <=> D-erythro-3-Methylmalate (R03898, EC 4.2.1.35). Catalysed by 3-isopropylmalate/(R)-2-methylmalate dehydratase large subunit: AAY24_06130; 3-isopropylmalate/(R)-2-methylmalate dehydratase small subunit: AAY24_06125.
(4) D-erythro-3-Methylmalate <=> 2-Oxobutanoate. 2-Oxobutanoate + CO2 + NADH + H+ <=> D-erythro-3-Methylmalate + NAD+ (R00994, EC 1.1.1.85). Catalysed by 3-isopropylmalate dehydrogenase: AAY24_06120.

[Glycine cleavage system (module M00621, complete in this genome)]
(1) Glycine + Lipoylprotein <=> [Protein]-S8-aminomethyldihydrolipoyllysine + CO2 (R03425, EC 1.4.4.2). Catalysed by glycine cleavage system P protein (glycine dehydrogenase) subunit 1: AAY24_13960; glycine cleavage system P protein (glycine dehydrogenase) subunit 2: AAY24_13965.
(2) [Protein]-S8-aminomethyldihydrolipoyllysine + Tetrahydrofolate <=> Dihydrolipoylprotein + 5,10-Methylenetetrahydrofolate + Ammonia (R04125, EC 2.1.2.10). Catalysed by glycine cleavage system T protein (aminomethyltransferase): gcvT (AAY24_13950).
(3) Dihydrolipoylprotein <=> Lipoylprotein. Dihydrolipoylprotein + NAD+ <=> Lipoylprotein + NADH + H+ (R03815, EC 1.8.1.4). Catalysed by dihydrolipoyl dehydrogenase: AAY24_01100, AAY24_07655, AAY24_15820.
(4) From the substrate of step 2: Glycine + Tetrahydrofolate <=> Ammonia + 5,10-Methylenetetrahydrofolate. Glycine + Tetrahydrofolate + NAD+ <=> 5,10-Methylenetetrahydrofolate + Ammonia + CO2 + NADH + H+ (R01221, EC 1.4.1.27). Catalysed by glycine cleavage system P protein (glycine dehydrogenase) subunit 1: AAY24_13960; glycine cleavage system P protein (glycine dehydrogenase) subunit 2: AAY24_13965; dihydrolipoyl dehydrogenase: AAY24_01100, AAY24_07655, AAY24_15820; glycine cleavage system T protein (aminomethyltransferase): gcvT; glycine cleavage system H protein: AAY24_01600, AAY24_13955.

[Leucine biosynthesis, 2-oxoisovalerate => 2-oxoisocaproate (module M00432, complete in this genome)]
(1) 3-Methyl-2-oxobutanoic acid + Acetyl-CoA <=> alpha-Isopropylmalate. alpha-Isopropylmalate + CoA <=> Acetyl-CoA + 3-Methyl-2-oxobutanoic acid + H2O (R01213, EC 2.3.3.13). Catalysed by 2-isopropylmalate synthase: AAY24_07975.
(2) alpha-Isopropylmalate => (2R,3S)-3-Isopropylmalate. alpha-Isopropylmalate <=> 2-Isopropylmaleate + H2O (R03968, EC 4.2.1.33). Catalysed by 3-isopropylmalate/(R)-2-methylmalate dehydratase large subunit: AAY24_06130; 3-isopropylmalate/(R)-2-methylmalate dehydratase small subunit: AAY24_06125. Then: (2R,3S)-3-Isopropylmalate <=> 2-Isopropylmaleate + H2O (R04001, EC 4.2.1.33). Catalysed by 3-isopropylmalate/(R)-2-methylmalate dehydratase large subunit: AAY24_06130; 3-isopropylmalate/(R)-2-methylmalate dehydratase small subunit: AAY24_06125.
(3) (2R,3S)-3-Isopropylmalate <=> 4-Methyl-2-oxopentanoate. (2R,3S)-3-Isopropylmalate + NAD+ <=> (2S)-2-Isopropyl-3-oxosuccinate + NADH + H+ (R04426, EC 1.1.1.85). Catalysed by 3-isopropylmalate dehydrogenase: AAY24_06120. Then: 4-Methyl-2-oxopentanoate + CO2 <=> (2S)-2-Isopropyl-3-oxosuccinate (R01652). Non-enzymatic.

[Pyruvate oxidation, pyruvate => acetyl-CoA (module M00307, complete in this genome)]
(1) Pyruvate + Thiamin diphosphate => 2-(alpha-Hydroxyethyl)thiamine diphosphate. Pyruvate + Thiamin diphosphate <=> 2-(alpha-Hydroxyethyl)thiamine diphosphate + CO2 (R00014, EC 1.2.4.1, 2.2.1.6). Catalysed by pyruvate dehydrogenase E1 component: aceE (AAY24_01110), aceE (AAY24_15810); acetolactate synthase I/II/III large subunit: AAY24_02255, AAY24_07995; acetolactate synthase I/III small subunit: AAY24_07990; acetolactate synthase II small subunit: AAY24_02250.
(2) 2-(alpha-Hydroxyethyl)thiamine diphosphate + Enzyme N6-(lipoyl)lysine <=> [Dihydrolipoyllysine-residue acetyltransferase] S-acetyldihydrolipoyllysine + Thiamin diphosphate (R03270, EC 1.2.4.1). Catalysed by pyruvate dehydrogenase E1 component: aceE.
(3) [Dihydrolipoyllysine-residue acetyltransferase] S-acetyldihydrolipoyllysine => Acetyl-CoA + Enzyme N6-(dihydrolipoyl)lysine. Acetyl-CoA + Enzyme N6-(dihydrolipoyl)lysine <=> CoA + [Dihydrolipoyllysine-residue acetyltransferase] S-acetyldihydrolipoyllysine (R02569, EC 2.3.1.12). Catalysed by pyruvate dehydrogenase E2 component (dihydrolipoyllysine-residue acetyltransferase): AAY24_01105, AAY24_15815.
